Pathway: Biosynthesis of secondary metabolites - Montipora capricornis (leaf plate montipora) (part 2 of 2)
KEGG pathway mcaz01110
Organism: Montipora capricornis (leaf plate montipora) (Eukaryotes > Animals > other Eumetazoa > Cnidarians)
The steps and any description are KEGG's general ones. This genome's genes are matched to them by orthology.
Only part of this genome's gene assignments is listed here.

[Further reactions]
* Phosphatidyl-N-methylethanolamine <=> Phosphatidyl-N-dimethylethanolamine. S-Adenosyl-L-methionine + Phosphatidyl-N-methylethanolamine <=> S-Adenosyl-L-homocysteine + Phosphatidyl-N-dimethylethanolamine (R03424, EC 2.1.1.71). Catalysed by phosphatidylethanolamine/phosphatidyl-N-methylethanolamine N-methyltransferase: 138042798.
* Phosphatidyl-N-dimethylethanolamine <=> Phosphatidylcholine. S-Adenosyl-L-methionine + Phosphatidyl-N-dimethylethanolamine <=> S-Adenosyl-L-homocysteine + Phosphatidylcholine (R01320, EC 2.1.1.71). Catalysed by phosphatidylethanolamine/phosphatidyl-N-methylethanolamine N-methyltransferase: 138042798.
* Phosphatidylethanolamine <=> 1,2-Diacyl-sn-glycerol. CDP-ethanolamine + 1,2-Diacyl-sn-glycerol <=> CMP + Phosphatidylethanolamine (R02057, EC 2.7.8.1). Catalysed by ethanolaminephosphotransferase: 138045258; choline/ethanolamine phosphotransferase: 138013986, 138014257, 138059407.
* Phosphatidylserine <=> Phosphatidylethanolamine. Phosphatidylethanolamine + L-Serine <=> Phosphatidylserine + Ethanolamine (R07376, EC 2.7.8.29). Catalysed by phosphatidylserine synthase 2: 138014235.
* ADP <=> ATP. ATP + NDP <=> ADP + Nucleoside triphosphate (R00331, EC 2.7.4.6). Catalysed by nucleoside-diphosphate kinase: 138015587, 138029393, 138045386; adenylate/nucleoside-diphosphate kinase: 138052734.
* L-Ornithine <=> L-Glutamate 5-semialdehyde. L-Ornithine + 2-Oxoglutarate <=> L-Glutamate 5-semialdehyde + L-Glutamate (R00667, EC 2.6.1.13). Catalysed by ornithine--oxo-acid transaminase: 138044160.
* L-Glutamate 5-semialdehyde <=> L-Glutamyl 5-phosphate. L-Glutamate 5-semialdehyde + Orthophosphate + NADP+ <=> L-Glutamyl 5-phosphate + NADPH + H+ (R03313, EC 1.2.1.41). Catalysed by delta-1-pyrroline-5-carboxylate synthetase: 138043285.
* L-Ornithine <=> Putrescine. L-Ornithine <=> Putrescine + CO2 (R00670, EC 4.1.1.17). Catalysed by ornithine decarboxylase: 138019581.
* S-Adenosylmethioninamine + Putrescine <=> Spermidine. S-Adenosylmethioninamine + Putrescine <=> 5'-Methylthioadenosine + Spermidine (R01920, EC 2.5.1.16). Catalysed by spermidine synthase: 138052231, 138052273.
* sn-Glycerol 3-phosphate <=> Glycerone phosphate. sn-Glycerol 3-phosphate + NAD+ <=> Glycerone phosphate + NADH + H+ (R00842, EC 1.1.1.8). Catalysed by glycerol-3-phosphate dehydrogenase (NAD+): 138042278.
* sn-Glycerol 3-phosphate <=> Glycerone phosphate. sn-Glycerol 3-phosphate + FAD <=> Glycerone phosphate + FADH2 (R00848, EC 1.1.5.3). Catalysed by glycerol-3-phosphate dehydrogenase: 138049240.
* sn-Glycerol 3-phosphate <=> 1-Acyl-sn-glycerol 3-phosphate. sn-Glycerol 3-phosphate + Acyl-CoA <=> 1-Acyl-sn-glycerol 3-phosphate + CoA (R00851, EC 2.3.1.15). Catalysed by glycerol-3-phosphate O-acyltransferase 1/2: 138043083; glycerol-3-phosphate O-acyltransferase 3/4: 138043864.
* D-Ribulose 5-phosphate <=> D-Xylulose 5-phosphate (R01529, EC 5.1.3.1). Catalysed by ribulose-phosphate 3-epimerase: 138038649.
* 4-Hydroxy-3-polyprenylbenzoate <=> 3,4-Dihydroxy-5-polyprenylbenzoate. 4-Hydroxy-3-polyprenylbenzoate + 2 Reduced [2Fe-2S] ferredoxin + Oxygen + 2 H+ <=> 3,4-Dihydroxy-5-polyprenylbenzoate + 2 Oxidized [2Fe-2S] ferredoxin + H2O (R08770, EC 1.14.15.45). Catalysed by 4-hydroxy-3-polyprenylbenzoate 5-hydroxylase / 2-methoxy-6-polyprenylphenol 4-hydroxylase: 138025993.
* 3,4-Dihydroxy-5-polyprenylbenzoate <=> 3-Methoxy-4-hydroxy-5-polyprenylbenzoate. 3,4-Dihydroxy-5-polyprenylbenzoate + S-Adenosyl-L-methionine <=> 3-Methoxy-4-hydroxy-5-polyprenylbenzoate + S-Adenosyl-L-homocysteine (R08771, EC 2.1.1.114). Catalysed by polyprenyldihydroxybenzoate methyltransferase / 3-demethylubiquinol 3-O-methyltransferase: 138053379.
* 3-Methoxy-4-hydroxy-5-polyprenylbenzoate <=> 2-Polyprenyl-6-methoxyphenol. 3-Methoxy-4-hydroxy-5-polyprenylbenzoate <=> 2-Polyprenyl-6-methoxyphenol + CO2 (R08772, EC 4.1.1.130). Catalysed by 4-hydroxy-3-methoxy-5-polyprenylbenzoate decarboxylase: 138024435.
* 2-Polyprenyl-6-methoxyphenol <=> 2-Polyprenyl-6-methoxy-1,4-benzoquinone. 2-Polyprenyl-6-methoxyphenol + Oxygen <=> 2-Polyprenyl-6-methoxy-1,4-benzoquinone + H2O (R08773, EC 1.14.13.-). Catalysed by 4-hydroxy-3-polyprenylbenzoate 5-hydroxylase / 2-methoxy-6-polyprenylphenol 4-hydroxylase: 138025993.
* 2-Polyprenyl-6-methoxy-1,4-benzoquinone <=> 2-Polyprenyl-3-methyl-6-methoxy-1,4-benzoquinone. 2-Polyprenyl-6-methoxy-1,4-benzoquinone + S-Adenosyl-L-methionine <=> 2-Polyprenyl-3-methyl-6-methoxy-1,4-benzoquinone + S-Adenosyl-L-homocysteine (R08774). Catalysed by 2-methoxy-6-polyprenyl-1,4-benzoquinol methylase: 138047421.
* 2-Polyprenyl-3-methyl-5-hydroxy-6-methoxy-1,4-benzoquinone <=> Ubiquinone. 2-Polyprenyl-3-methyl-5-hydroxy-6-methoxy-1,4-benzoquinone + S-Adenosyl-L-methionine <=> Ubiquinone + S-Adenosyl-L-homocysteine (R08781, EC 2.1.1.64). Catalysed by polyprenyldihydroxybenzoate methyltransferase / 3-demethylubiquinol 3-O-methyltransferase: 138053379.
* 2-Polyprenyl-3-methyl-6-methoxy-1,4-benzoquinone <=> 2-Polyprenyl-3-methyl-5-hydroxy-6-methoxy-1,4-benzoquinone. 2-Polyprenyl-3-methyl-6-methoxy-1,4-benzoquinone + NADH + Oxygen <=> 2-Polyprenyl-3-methyl-5-hydroxy-6-methoxy-1,4-benzoquinone + NAD+ + H2O (R13408, EC 1.14.13.253). Catalysed by 3-demethoxyubiquinone 3-hydroxylase (NADH): 138060018.
* D-Fructose 6-phosphate <=> D-Fructose 1,6-bisphosphate. ATP + D-Fructose 6-phosphate <=> ADP + D-Fructose 1,6-bisphosphate (R00756, EC 2.7.1.11). Catalysed by 6-phosphofructokinase 1: 138032544.
* D-Fructose 1,6-bisphosphate <=> Glycerone phosphate + D-Glyceraldehyde 3-phosphate (R01068, EC 4.1.2.13). Catalysed by fructose-bisphosphate aldolase, class I: 138045941.
* D-Glyceraldehyde 3-phosphate <=> Glycerone phosphate (R01015, EC 5.3.1.1). Catalysed by triosephosphate isomerase (TIM): 138052061.
* D-Glyceraldehyde 3-phosphate <=> 3-Phospho-D-glyceroyl phosphate. D-Glyceraldehyde 3-phosphate + Orthophosphate + NAD+ <=> 3-Phospho-D-glyceroyl phosphate + NADH + H+ (R01061, EC 1.2.1.12). Catalysed by glyceraldehyde 3-phosphate dehydrogenase (phosphorylating): 138051327.
* D-Glyceraldehyde 3-phosphate + D-Fructose 6-phosphate <=> D-Erythrose 4-phosphate + D-Xylulose 5-phosphate. D-Fructose 6-phosphate + D-Glyceraldehyde 3-phosphate <=> D-Erythrose 4-phosphate + D-Xylulose 5-phosphate (R01067, EC 2.2.1.1). Catalysed by transketolase: 138056804.
* D-Glyceraldehyde 3-phosphate + Sedoheptulose 7-phosphate <=> D-Xylulose 5-phosphate + D-Ribose 5-phosphate. Sedoheptulose 7-phosphate + D-Glyceraldehyde 3-phosphate <=> D-Ribose 5-phosphate + D-Xylulose 5-phosphate (R01641, EC 2.2.1.1). Catalysed by transketolase: 138056804.
* D-Ribose 5-phosphate <=> D-Ribulose 5-phosphate (R01056, EC 5.3.1.6). Catalysed by ribose 5-phosphate isomerase A: 138043449.
* D-Glyceraldehyde 3-phosphate + Sedoheptulose 7-phosphate <=> D-Erythrose 4-phosphate + D-Fructose 6-phosphate. Sedoheptulose 7-phosphate + D-Glyceraldehyde 3-phosphate <=> D-Erythrose 4-phosphate + D-Fructose 6-phosphate (R08575, EC 2.2.1.2). Catalysed by transaldolase: 138042913.
* D-Fructose 6-phosphate <=> D-Fructose 1,6-bisphosphate. D-Fructose 1,6-bisphosphate + H2O <=> D-Fructose 6-phosphate + Orthophosphate (R00762, EC 3.1.3.11). Catalysed by fructose-1,6-bisphosphatase I: 138039259.
* 2-Oxoadipate <=> Glutaryl-CoA. 2-Oxoadipate + CoA + NAD+ <=> Glutaryl-CoA + CO2 + NADH + H+ (R01933, EC 1.2.1.-). Catalysed by dihydrolipoyl dehydrogenase: 138014980; 2-oxoglutarate dehydrogenase E2 component (dihydrolipoamide succinyltransferase): 138026494; 2-oxoadipate dehydrogenase E1 component: 138026233.
* Glutaryl-CoA <=> Crotonoyl-CoA. Glutaryl-CoA + Electron-transferring flavoprotein <=> Crotonoyl-CoA + Reduced electron-transferring flavoprotein + CO2 (R02488, EC 1.3.8.6). Catalysed by glutaryl-CoA dehydrogenase: 138024162.
* L-2-Aminoadipate 6-semialdehyde <=> N6-(L-1,3-Dicarboxypropyl)-L-lysine. N6-(L-1,3-Dicarboxypropyl)-L-lysine + NAD+ + H2O <=> L-Glutamate + L-2-Aminoadipate 6-semialdehyde + NADH + H+ (R02313, EC 1.5.1.9). Catalysed by alpha-aminoadipic semialdehyde synthase: 138056879.
* N6-(L-1,3-Dicarboxypropyl)-L-lysine <=> L-Lysine. N6-(L-1,3-Dicarboxypropyl)-L-lysine + NAD+ + H2O <=> L-Lysine + 2-Oxoglutarate + NADH + H+ (R00715, EC 1.5.1.7). Catalysed by saccharopine dehydrogenase (NAD+, L-lysine forming): 138019110, 138019805.
* N6-(L-1,3-Dicarboxypropyl)-L-lysine <=> L-Lysine. N6-(L-1,3-Dicarboxypropyl)-L-lysine + NADP+ + H2O <=> L-Lysine + 2-Oxoglutarate + NADPH + H+ (R00716, EC 1.5.1.8). Catalysed by alpha-aminoadipic semialdehyde synthase: 138056879.
* L-2-Aminoadipate <=> L-2-Aminoadipate 6-semialdehyde. L-2-Aminoadipate 6-semialdehyde + NAD+ + H2O <=> L-2-Aminoadipate + NADH + H+ (R03102, EC 1.2.1.31). Catalysed by aldehyde dehydrogenase family 7 member A1: 138039258.
* L-2-Aminoadipate <=> L-2-Aminoadipate 6-semialdehyde. L-2-Aminoadipate 6-semialdehyde + NADP+ + H2O <=> L-2-Aminoadipate + NADPH + H+ (R03103, EC 1.2.1.31). Catalysed by aldehyde dehydrogenase family 7 member A1: 138039258.
* S-Adenosyl-L-methionine <=> S-Adenosylmethioninamine. S-Adenosyl-L-methionine + H+ <=> S-Adenosylmethioninamine + CO2 (R00178, EC 4.1.1.50). Catalysed by S-adenosylmethionine decarboxylase: 138052742.
* L-Arginine <=> Urea + L-Ornithine. L-Arginine + H2O <=> L-Ornithine + Urea (R00551, EC 3.5.3.1). Catalysed by arginase: 138027230.
* Propanoyl-CoA <=> (S)-Methylmalonyl-CoA. ATP + Propanoyl-CoA + HCO3- <=> ADP + Orthophosphate + (S)-Methylmalonyl-CoA (R01859, EC 6.4.1.3). Catalysed by propionyl-CoA carboxylase alpha subunit: 138029403; propionyl-CoA carboxylase beta subunit: 138028211.
* Isocitrate <=> 2-Oxoglutarate. Isocitrate + NAD+ <=> 2-Oxoglutarate + CO2 + NADH + H+ (R00709, EC 1.1.1.41). Catalysed by isocitrate dehydrogenase (NAD+): 138015214, 138043716.
* Isocitrate <=> Oxalosuccinate. Isocitrate + NADP+ <=> Oxalosuccinate + NADPH + H+ (R01899, EC 1.1.1.42). Catalysed by isocitrate dehydrogenase: 138039080.
* Oxalosuccinate <=> 2-Oxoglutarate. Oxalosuccinate <=> 2-Oxoglutarate + CO2 (R00268, EC 1.1.1.42). Catalysed by isocitrate dehydrogenase: 138039080.
* (S)-Malate <=> Fumarate. (S)-Malate <=> Fumarate + H2O (R01082, EC 4.2.1.2). Catalysed by fumarate hydratase, class II: 138027963.
* D-Glucose 1-phosphate <=> alpha-D-Glucose 6-phosphate (R00959, EC 5.4.2.2). Catalysed by phosphoglucomutase: 138023690; phosphoglucomutase / phosphopentomutase: 138015682.
* alpha-D-Glucose 6-phosphate <=> beta-D-Glucose 6-phosphate (R02739, EC 5.1.3.15, 5.3.1.9). Catalysed by glucose-6-phosphate 1-epimerase: 138038316; glucose-6-phosphate isomerase: 138018534.
* beta-D-Glucose 6-phosphate <=> D-Glucono-1,5-lactone 6-phosphate. beta-D-Glucose 6-phosphate + NADP+ <=> D-Glucono-1,5-lactone 6-phosphate + NADPH + H+ (R02736, EC 1.1.1.363, 1.1.1.49). Catalysed by glucose-6-phosphate 1-dehydrogenase: 138058020; hexose-6-phosphate dehydrogenase: 138018969.
* D-Glucono-1,5-lactone 6-phosphate <=> 6-Phospho-D-gluconate. D-Glucono-1,5-lactone 6-phosphate + H2O <=> 6-Phospho-D-gluconate (R02035, EC 3.1.1.31). Catalysed by 6-phosphogluconolactonase: 138018823; hexose-6-phosphate dehydrogenase: 138018969.
* 6-Phospho-D-gluconate <=> D-Ribulose 5-phosphate. 6-Phospho-D-gluconate + NADP+ <=> D-Ribulose 5-phosphate + CO2 + NADPH + H+ (R01528, EC 1.1.1.44). Catalysed by 6-phosphogluconate dehydrogenase: 138052159.
* 6-Phospho-D-gluconate <=> D-Ribulose 5-phosphate. 6-Phospho-D-gluconate + NAD+ <=> D-Ribulose 5-phosphate + CO2 + NADH + H+ (R10221, EC 1.1.1.343). Catalysed by 6-phosphogluconate dehydrogenase: 138052159.
* beta-D-Glucose 6-phosphate <=> D-Glucono-1,5-lactone 6-phosphate. beta-D-Glucose 6-phosphate + NAD+ <=> D-Glucono-1,5-lactone 6-phosphate + NADH + H+ (R10907, EC 1.1.1.363). Catalysed by glucose-6-phosphate 1-dehydrogenase: 138058020.
* alpha-D-Glucose 6-phosphate <=> beta-D-Fructose 6-phosphate (R02740, EC 5.3.1.9). Catalysed by glucose-6-phosphate isomerase: 138018534.
* alpha-D-Glucose 6-phosphate <=> D-Fructose 6-phosphate (R13199, EC 5.3.1.9). Catalysed by glucose-6-phosphate isomerase: 138018534.
* D-Glucose 1-phosphate <=> D-Glucose 6-phosphate (R08639, EC 5.4.2.2). Catalysed by phosphoglucomutase: 138023690.
* D-Glucose 6-phosphate <=> D-Glucose. ATP + D-Glucose <=> ADP + D-Glucose 6-phosphate (R00299, EC 2.7.1.1). Catalysed by hexokinase: 138044115.
* D-Glucono-1,5-lactone <=> D-Gluconic acid. D-Glucono-1,5-lactone + H2O <=> D-Gluconic acid (R01519, EC 3.1.1.17). Catalysed by gluconolactonase: 138049199.
* D-Gluconic acid <=> 6-Phospho-D-gluconate. ATP + D-Gluconic acid <=> ADP + 6-Phospho-D-gluconate (R01737, EC 2.7.1.12). Catalysed by gluconokinase: 138038791.
* D-Glucose 6-phosphate <=> D-Fructose 6-phosphate (R00771, EC 5.3.1.9). Catalysed by glucose-6-phosphate isomerase: 138018534.
* D-Glucose 6-phosphate <=> 1D-myo-Inositol 3-phosphate (R07324, EC 5.5.1.4). Catalysed by myo-inositol-1-phosphate synthase: 138026440.
* 1D-myo-Inositol 3-phosphate <=> myo-Inositol. 1D-myo-Inositol 3-phosphate + H2O <=> myo-Inositol + Orthophosphate (R01187, EC 3.1.3.25). Catalysed by myo-inositol-1(or 4)-monophosphatase: 138019421.
* Starch <=> D-Glucose 1-phosphate. Starch + Orthophosphate <=> Amylose + D-Glucose 1-phosphate (R02111, EC 2.4.1.1). Catalysed by glycogen phosphorylase: 138027769.
* Starch <=> Maltose + Dextrin. Starch <=> Dextrin + Maltose (R02112, EC 3.2.1.1). Catalysed by alpha-amylase: 138057216.
* Maltodextrin <=> Maltose. Maltodextrin + H2O <=> Maltose (R11262, EC 3.2.1.1). Catalysed by alpha-amylase: 138057216.
* alpha,alpha-Trehalose <=> D-Glucose. alpha,alpha-Trehalose + H2O <=> 2 D-Glucose (R00010, EC 3.2.1.28). Catalysed by alpha,alpha-trehalase: 138027956.
* Succinate <=> Succinyl-CoA. GTP + Succinate + CoA <=> GDP + Orthophosphate + Succinyl-CoA (R00432, EC 6.2.1.4). Catalysed by succinyl-CoA synthetase alpha subunit: 138041000; succinyl-CoA synthetase beta subunit: 138028291, 138056977.
* Succinate <=> Succinyl-CoA. ITP + Succinate + CoA <=> IDP + Orthophosphate + Succinyl-CoA (R00727, EC 6.2.1.4). Catalysed by succinyl-CoA synthetase alpha subunit: 138041000; succinyl-CoA synthetase beta subunit: 138028291, 138056977.
* Succinate <=> Fumarate. Quinone + Succinate <=> Hydroquinone + Fumarate (R02164, EC 1.3.5.1). Catalysed by succinate dehydrogenase (ubiquinone) flavoprotein subunit: 138033622; succinate dehydrogenase (ubiquinone) iron-sulfur subunit: 138051275; succinate dehydrogenase (ubiquinone) cytochrome b560 subunit: 138028329; succinate dehydrogenase (ubiquinone) membrane anchor subunit: 138030297.
* L-Threonine <=> Glycine. L-Threonine <=> Glycine + Acetaldehyde (R00751, EC 4.1.2.48). Catalysed by threonine aldolase: 138060494.
* L-Threonine <=> 2-Oxobutanoate. L-Threonine <=> 2-Oxobutanoate + Ammonia (R00996, EC 4.3.1.19). Catalysed by threonine dehydratase: 138023021; L-serine/L-threonine ammonia-lyase: 138046988.
* Fe-coproporphyrin III <=> Coproporphyrin III. Fe-coproporphyrin III + 2 H+ <=> Coproporphyrin III + Fe2+ (R11329, EC 4.99.1.9). Catalysed by protoporphyrin/coproporphyrin ferrochelatase: 138042057.
* Aminofructose 6-phosphate <=> Iminoerythrose 4-phosphate. Aminofructose 6-phosphate + D-Ribose 5-phosphate <=> Iminoerythrose 4-phosphate + Sedoheptulose 7-phosphate (R06590, EC 2.2.1.1). Catalysed by transketolase: 138056804.
* AMP <=> ADP. ADP + H2O <=> AMP + Orthophosphate (R00122, EC 3.6.1.5). Catalysed by apyrase: 138028704, 138029572, 138043107.
* AMP <=> ADP. ATP + AMP <=> 2 ADP (R00127, EC 2.7.4.3). Catalysed by adenylate kinase: 138025500, 138026675, 138028063, 138033598; adenylate kinase: 138038331; adenylate/nucleoside-diphosphate kinase: 138052734.
* AMP <=> IMP. AMP + H2O <=> IMP + Ammonia (R00181, EC 3.5.4.6). Catalysed by AMP deaminase: 138030957.
* IMP <=> 1-(5'-Phosphoribosyl)-5-formamido-4-imidazolecarboxamide. IMP + H2O <=> 1-(5'-Phosphoribosyl)-5-formamido-4-imidazolecarboxamide (R01127, EC 3.5.4.10). Catalysed by phosphoribosylaminoimidazolecarboxamide formyltransferase / IMP cyclohydrolase: 138059220.
* IMP <=> Xanthosine 5'-phosphate. IMP + NAD+ + H2O <=> Xanthosine 5'-phosphate + NADH + H+ (R01130, EC 1.1.1.205). Catalysed by IMP dehydrogenase: 138015632, 138051168.
* Xanthosine 5'-phosphate <=> Xanthine. Xanthosine 5'-phosphate + Diphosphate <=> Xanthine + 5-Phospho-alpha-D-ribose 1-diphosphate (R02142, EC 2.4.2.8). Catalysed by hypoxanthine phosphoribosyltransferase: 138045438.
* Xanthosine 5'-phosphate <=> Xanthosine. Xanthosine 5'-phosphate + H2O <=> Xanthosine + Orthophosphate (R02719, EC 3.1.3.5). Catalysed by 5'-nucleotidase: 138018846, 138043270; 5'-nucleotidase: 138052895.
* Xanthosine <=> Xanthine. Xanthosine + Orthophosphate <=> Xanthine + alpha-D-Ribose 1-phosphate (R02297, EC 2.4.2.1). Catalysed by purine-nucleoside phosphorylase: 138019134.
* AMP <=> ADP. Nucleoside triphosphate + AMP <=> NDP + ADP (R00333, EC 2.7.4.10). Catalysed by nucleoside-triphosphate--adenylate kinase: 138023640, 138024019.
* L-Asparagine <=> L-Aspartate. L-Asparagine + H2O <=> L-Aspartate + Ammonia (R00485, EC 3.5.1.1). Catalysed by L-asparaginase / beta-aspartyl-peptidase: 138019889.
* Sulfate <=> Adenylyl sulfate. ATP + Sulfate <=> Diphosphate + Adenylyl sulfate (R00529, EC 2.7.7.4). Catalysed by 3'-phosphoadenosine 5'-phosphosulfate synthase: 138022303.
* N-Acetylornithine <=> L-Ornithine. N-Acetylornithine + H2O <=> Acetate + L-Ornithine (R00669, EC 3.5.1.14). Catalysed by aminoacylase: 138015271.
* (S)-Lactate <=> Pyruvate. (S)-Lactate + NAD+ <=> Pyruvate + NADH + H+ (R00703, EC 1.1.1.27). Catalysed by L-lactate dehydrogenase: 138015995, 138016436.
* Ethanol <=> Acetaldehyde. Ethanol + NADP+ <=> Acetaldehyde + NADPH + H+ (R00746, EC 1.1.1.2). Catalysed by alcohol dehydrogenase (NADP+): 138025014, 138052912.
* Ethanol <=> Acetaldehyde. Ethanol + NAD+ <=> Acetaldehyde + NADH + H+ (R00754, EC 1.1.1.1). Catalysed by S-(hydroxymethyl)glutathione dehydrogenase / alcohol dehydrogenase: 138033829.
* 5-Phosphoribosylamine <=> 5-Phospho-alpha-D-ribose 1-diphosphate. 5-Phosphoribosylamine + Diphosphate + L-Glutamate <=> L-Glutamine + 5-Phospho-alpha-D-ribose 1-diphosphate + H2O (R01072, EC 2.4.2.14). Catalysed by amidophosphoribosyltransferase: 138016478.
* L-Leucine <=> 4-Methyl-2-oxopentanoate. L-Leucine + 2-Oxoglutarate <=> 4-Methyl-2-oxopentanoate + L-Glutamate (R01090, EC 2.6.1.42). Catalysed by branched-chain amino acid aminotransferase: 138059609.
* Butanoyl-CoA <=> Crotonoyl-CoA. Butanoyl-CoA + FAD <=> FADH2 + Crotonoyl-CoA (R01175, EC 1.3.3.6, 1.3.8.1, 1.3.8.7). Catalysed by acyl-CoA oxidase: 138033772, 138039077, 138047066; butyryl-CoA dehydrogenase: 138047415; acyl-CoA dehydrogenase: 138024584; short-chain 2-methylacyl-CoA dehydrogenase: 138043724.
* alpha-D-Glucose <=> beta-D-Glucose (R01602, EC 5.1.3.3). Catalysed by aldose 1-epimerase: 138026841.
* beta-D-Glucose <=> beta-D-Glucose 6-phosphate. ATP + beta-D-Glucose <=> ADP + beta-D-Glucose 6-phosphate (R01600, EC 2.7.1.1). Catalysed by hexokinase: 138044115.
* beta-D-Glucose <=> beta-D-Glucose 6-phosphate. beta-D-Glucose + ADP <=> beta-D-Glucose 6-phosphate + AMP (R09086, EC 2.7.1.147). Catalysed by ADP-dependent glucokinase: 138059209, 138060373.
* alpha-D-Glucose <=> alpha-D-Glucose 6-phosphate. ATP + alpha-D-Glucose <=> ADP + alpha-D-Glucose 6-phosphate (R01786, EC 2.7.1.1). Catalysed by hexokinase: 138044115.
* (S)-3-Hydroxybutanoyl-CoA <=> Acetoacetyl-CoA. (S)-3-Hydroxybutanoyl-CoA + NAD+ <=> Acetoacetyl-CoA + NADH + H+ (R01975, EC 1.1.1.35). Catalysed by 3-hydroxyacyl-CoA dehydrogenase: 138033783.
* 2-Hexaprenyl-3-methyl-5-hydroxy-6-methoxy-1,4-benzoquinone <=> Ubiquinone-6. 2-Hexaprenyl-3-methyl-5-hydroxy-6-methoxy-1,4-benzoquinone + S-Adenosyl-L-methionine <=> Ubiquinone-6 + S-Adenosyl-L-homocysteine (R02175, EC 2.1.1.64). Catalysed by polyprenyldihydroxybenzoate methyltransferase / 3-demethylubiquinol 3-O-methyltransferase: 138053379.
* Bilirubin <=> Bilirubin beta-diglucuronide. 2 UDP-glucuronate + Bilirubin <=> 2 UDP + Bilirubin beta-diglucuronide (R02389, EC 2.4.1.17). Catalysed by glucuronosyltransferase: 138022839, 138025865, 138032884, 138042669, 138049433, 138049461, 138049462.
* Bilirubin beta-diglucuronide <=> D-Urobilinogen. Bilirubin beta-diglucuronide + 2 H2O + 3 Reduced acceptor <=> D-Urobilinogen + 2 D-Glucuronate + 3 Acceptor (R04979, EC 3.2.1.31). Catalysed by beta-glucuronidase: 138046750, 138046926, 138046927.
* Bilirubin <=> Biliverdin. Bilirubin + NAD+ <=> Biliverdin + NADH + H+ (R02391, EC 1.3.1.24). Catalysed by biliverdin reductase: 138022401.
* Bilirubin <=> Biliverdin. Bilirubin + NADP+ <=> Biliverdin + NADPH + H+ (R02393, EC 1.3.1.24). Catalysed by biliverdin reductase: 138022401.
* Prunasin <=> Mandelonitrile. Prunasin + H2O <=> Mandelonitrile + D-Glucose (R02558, EC 3.2.1.21). Catalysed by beta-glucosidase: 138014552.
* Long-chain acyl-CoA <=> Long-chain fatty acid. Long-chain acyl-CoA + H2O <=> Long-chain fatty acid + CoA (R09450, EC 3.1.2.2). Catalysed by acyl-coenzyme A thioesterase THEM4: 138038589; acyl-coenzyme A thioesterase 7: 138051872.
* Long-chain acyl-CoA <=> Long-chain alcohol. Long-chain acyl-CoA + 2 NADPH + 2 H+ <=> Long-chain alcohol + 2 NADP+ + CoA (R10104, EC 1.2.1.84). Catalysed by alcohol-forming fatty acyl-CoA reductase: 138014328.
* Prunasin <=> Amygdalin. Prunasin + D-Glucose <=> Amygdalin + H2O (R02985, EC 3.2.1.21). Catalysed by beta-glucosidase: 138014552.
* (S)-3-Hydroxybutanoyl-CoA <=> Crotonoyl-CoA. (S)-3-Hydroxybutanoyl-CoA <=> Crotonoyl-CoA + H2O (R03026, EC 4.2.1.17). Catalysed by enoyl-CoA hydratase: 138059307; enoyl-CoA hydratase / long-chain 3-hydroxyacyl-CoA dehydrogenase: 138045464.
* (S)-2-Methylbutanoyl-CoA <=> 2-Methylbut-2-enoyl-CoA. (S)-2-Methylbutanoyl-CoA + Acceptor <=> 2-Methylbut-2-enoyl-CoA + Reduced acceptor (R03172, EC 1.3.8.1, 1.3.8.5, 1.3.8.7). Catalysed by butyryl-CoA dehydrogenase: 138047415; acyl-CoA dehydrogenase: 138024584; short-chain 2-methylacyl-CoA dehydrogenase: 138043724.
* Links (S)-2-Methylbutanoyl-CoA and CoA. (S)-2-Methylbutanoyl-CoA + Enzyme N6-(dihydrolipoyl)lysine <=> CoA + [Dihydrolipoyllysine-residue (2-methylpropanoyl)transferase] S-(2-methylbutanoyl)dihydrolipoyllysine (R03174, EC 2.3.1.168). Catalysed by 2-oxoisovalerate dehydrogenase E2 component (dihydrolipoyl transacylase): 138024666.
* 5-Phosphoribosylamine <=> 5'-Phosphoribosylglycinamide. ATP + 5-Phosphoribosylamine + Glycine <=> ADP + Orthophosphate + 5'-Phosphoribosylglycinamide (R04144, EC 6.3.4.13). Catalysed by phosphoribosylamine--glycine ligase / phosphoribosylglycinamide formyltransferase / phosphoribosylformylglycinamidine cyclo-ligase: 138052704.
* 5'-Phosphoribosylglycinamide <=> 5'-Phosphoribosyl-N-formylglycinamide. 10-Formyltetrahydrofolate + 5'-Phosphoribosylglycinamide <=> Tetrahydrofolate + 5'-Phosphoribosyl-N-formylglycinamide (R04325, EC 2.1.2.2). Catalysed by phosphoribosylamine--glycine ligase / phosphoribosylglycinamide formyltransferase / phosphoribosylformylglycinamidine cyclo-ligase: 138052704.
* 5'-Phosphoribosyl-N-formylglycinamide <=> 2-(Formamido)-N1-(5'-phosphoribosyl)acetamidine. ATP + 5'-Phosphoribosyl-N-formylglycinamide + L-Glutamine + H2O <=> ADP + Orthophosphate + 2-(Formamido)-N1-(5'-phosphoribosyl)acetamidine + L-Glutamate (R04463, EC 6.3.5.3). Catalysed by phosphoribosylformylglycinamidine synthase: 138015320.
* 2-(Formamido)-N1-(5'-phosphoribosyl)acetamidine <=> Aminoimidazole ribotide. ATP + 2-(Formamido)-N1-(5'-phosphoribosyl)acetamidine <=> ADP + Orthophosphate + Aminoimidazole ribotide (R04208, EC 6.3.3.1). Catalysed by phosphoribosylamine--glycine ligase / phosphoribosylglycinamide formyltransferase / phosphoribosylformylglycinamidine cyclo-ligase: 138052704.
* 1-(5-Phospho-D-ribosyl)-5-amino-4-imidazolecarboxylate <=> Aminoimidazole ribotide. 1-(5-Phospho-D-ribosyl)-5-amino-4-imidazolecarboxylate <=> Aminoimidazole ribotide + CO2 (R04209, EC 4.1.1.21). Catalysed by phosphoribosylaminoimidazole carboxylase / phosphoribosylaminoimidazole-succinocarboxamide synthase: 138016485.
* 1-(5-Phospho-D-ribosyl)-5-amino-4-imidazolecarboxylate <=> 1-(5'-Phosphoribosyl)-5-amino-4-(N-succinocarboxamide)-imidazole. ATP + 1-(5-Phospho-D-ribosyl)-5-amino-4-imidazolecarboxylate + L-Aspartate <=> ADP + Orthophosphate + 1-(5'-Phosphoribosyl)-5-amino-4-(N-succinocarboxamide)-imidazole (R04591, EC 6.3.2.6). Catalysed by phosphoribosylaminoimidazole carboxylase / phosphoribosylaminoimidazole-succinocarboxamide synthase: 138016485.
* 1-(5'-Phosphoribosyl)-5-amino-4-(N-succinocarboxamide)-imidazole <=> 1-(5'-Phosphoribosyl)-5-amino-4-imidazolecarboxamide. 1-(5'-Phosphoribosyl)-5-amino-4-(N-succinocarboxamide)-imidazole <=> Fumarate + 1-(5'-Phosphoribosyl)-5-amino-4-imidazolecarboxamide (R04559, EC 4.3.2.2). Catalysed by adenylosuccinate lyase: 138058971, 138059436, 138059437.
* 1-(5'-Phosphoribosyl)-5-amino-4-imidazolecarboxamide <=> 1-(5'-Phosphoribosyl)-5-formamido-4-imidazolecarboxamide. 10-Formyltetrahydrofolate + 1-(5'-Phosphoribosyl)-5-amino-4-imidazolecarboxamide <=> Tetrahydrofolate + 1-(5'-Phosphoribosyl)-5-formamido-4-imidazolecarboxamide (R04560, EC 2.1.2.3). Catalysed by phosphoribosylaminoimidazolecarboxamide formyltransferase / IMP cyclohydrolase: 138059220.
* (2S,3S)-3-Hydroxy-2-methylbutanoyl-CoA <=> 2-Methylacetoacetyl-CoA. (2S,3S)-3-Hydroxy-2-methylbutanoyl-CoA + NAD+ <=> 2-Methylacetoacetyl-CoA + NADH + H+ (R04203, EC 1.1.1.35). Catalysed by 3-hydroxyacyl-CoA dehydrogenase: 138033783.
* (2S,3S)-3-Hydroxy-2-methylbutanoyl-CoA <=> 2-Methylbut-2-enoyl-CoA. (2S,3S)-3-Hydroxy-2-methylbutanoyl-CoA <=> 2-Methylbut-2-enoyl-CoA + H2O (R04204, EC 4.2.1.17). Catalysed by enoyl-CoA hydratase: 138059307; enoyl-CoA hydratase / long-chain 3-hydroxyacyl-CoA dehydrogenase: 138045464.
* 1,7-Dimethylxanthine <=> 1,7-Dimethyluric acid. 1,7-Dimethylxanthine + Oxygen + H2O <=> 1,7-Dimethyluric acid + Hydrogen peroxide (R07977, EC 1.17.3.2). Catalysed by xanthine dehydrogenase/oxidase: 138019103, 138026795.
* alpha-D-Glucose <=> alpha-D-Glucose 6-phosphate. alpha-D-Glucose + ADP <=> alpha-D-Glucose 6-phosphate + AMP (R09085, EC 2.7.1.147). Catalysed by ADP-dependent glucokinase: 138059209, 138060373.
* Very-long-chain (3R)-3-hydroxyacyl-CoA <=> Very-long-chain 3-oxoacyl-CoA. Very-long-chain (3R)-3-hydroxyacyl-CoA + NADP+ <=> Very-long-chain 3-oxoacyl-CoA + NADPH + H+ (R10826, EC 1.1.1.330). Catalysed by 17beta-estradiol 17-dehydrogenase / very-long-chain 3-oxoacyl-CoA reductase: 138022358.
* Very-long-chain trans-2,3-dehydroacyl-CoA <=> Very-long-chain acyl-CoA. Very-long-chain acyl-CoA + NADP+ <=> Very-long-chain trans-2,3-dehydroacyl-CoA + NADPH + H+ (R10828, EC 1.3.1.93). Catalysed by very-long-chain enoyl-CoA reductase: 138024553.
* UDP-glucose <=> D-Glucose 1-phosphate. UDP-glucose + H2O <=> UMP + D-Glucose 1-phosphate (R00287, EC 3.6.1.9). Catalysed by ectonucleotide pyrophosphatase/phosphodiesterase family member 1/3: 138025077.
* UDP-glucose <=> D-Glucose 1-phosphate. UTP + D-Glucose 1-phosphate <=> Diphosphate + UDP-glucose (R00289, EC 2.7.7.9). Catalysed by UTP--glucose-1-phosphate uridylyltransferase: 138026267.
* UDP-glucose <=> Amylose. UDP-glucose + Amylose <=> UDP + Amylose (R00292, EC 2.4.1.11). Catalysed by glycogen synthase: 138059713; glycogenin: 138029907.
* D-Fructose <=> D-Fructose 6-phosphate. ATP + D-Fructose <=> ADP + D-Fructose 6-phosphate (R00760, EC 2.7.1.1, 2.7.1.4). Catalysed by hexokinase: 138044115; fructokinase: 138026080.
* Sucrose <=> D-Fructose. Sucrose + H2O <=> D-Fructose + D-Glucose (R00801, EC 3.2.1.20). Catalysed by alpha-glucosidase: 138031285; lysosomal alpha-glucosidase: 138042452.
* (S)-3-Methyl-2-oxopentanoic acid + Enzyme N6-(lipoyl)lysine <=> [Dihydrolipoyllysine-residue (2-methylpropanoyl)transferase] S-(2-methylbutanoyl)dihydrolipoyllysine + CO2 (R04225, EC 1.2.4.4). Catalysed by 2-oxoisovalerate dehydrogenase E1 component subunit alpha: 138027637; 2-oxoisovalerate dehydrogenase E1 component subunit beta: 138052669.
* Enzyme N6-(dihydrolipoyl)lysine + NAD+ <=> Enzyme N6-(lipoyl)lysine + NADH + H+ (R07618, EC 1.8.1.4). Catalysed by dihydrolipoyl dehydrogenase: 138014980.

[Other genes on the map]
* 138046918: dihydrolipoamide dehydrogenase-binding protein of pyruvate dehydrogenase complex [K13997]
* 138047224: Golgi-resident PAP phosphatase [K15759; EC 3.1.3.7]
* 138025041: glucosinolate gamma-glutamyl hydrolase [K22314; EC 3.4.19.16]

[Modules complete in this genome]
* C10-C20 isoprenoid biosynthesis, non-plant eukaryotes (M00367)
* C5 isoprenoid biosynthesis, mevalonate pathway (M00095)
* Heme biosynthesis, animals and fungi, glycine => heme (M00868)
